# One carbon pool by folate - Streptococcus pneumoniae OXC141 (serotype 3)
KEGG pathway snx00670
Organism: Streptococcus pneumoniae OXC141 (serotype 3) (Prokaryotes > Bacteria > Bacilli > Streptococcus)
Projected from a reference pathway through KEGG orthologs, so not all of it need apply to this organism.
Class: Metabolism > Metabolism of cofactors and vitamins

C1-unit interconversion, prokaryotes (module M00140, complete in this genome):
1. Tetrahydrofolate <=> 5,10-Methylenetetrahydrofolate. 5,10-Methylenetetrahydrofolate + Glycine + H2O <=> Tetrahydrofolate + L-Serine (R00945, EC 2.1.2.1). Catalysed by glycine hydroxymethyltransferase: glyA (SPNOXC09220).
2. 5,10-Methylenetetrahydrofolate <=> 5,10-Methenyltetrahydrofolate. 5,10-Methylenetetrahydrofolate + NADP+ <=> 5,10-Methenyltetrahydrofolate + NADPH (R01220, EC 1.5.1.5). Catalysed by methylenetetrahydrofolate dehydrogenase (NADP+) / methenyltetrahydrofolate cyclohydrolase: folD (SPNOXC07410).
3. 5,10-Methenyltetrahydrofolate <=> 10-Formyltetrahydrofolate. 5,10-Methenyltetrahydrofolate + H2O <=> 10-Formyltetrahydrofolate + H+ (R01655, EC 3.5.4.9). Catalysed by methylenetetrahydrofolate dehydrogenase (NADP+) / methenyltetrahydrofolate cyclohydrolase: folD.
4. 10-Formyltetrahydrofolate <=> Tetrahydrofolate. Tetrahydrofolate + Formate + ATP <=> ADP + Orthophosphate + 10-Formyltetrahydrofolate (R00943, EC 6.3.4.3). Catalysed by formate--tetrahydrofolate ligase: fhs1 (SPNOXC10990).

Further reactions:
- 5,10-Methylenetetrahydrofolate <=> Dihydrofolate. dUMP + 5,10-Methylenetetrahydrofolate <=> Dihydrofolate + dTMP (R02101, EC 2.1.1.45). Catalysed by thymidylate synthase: thyA (SPNOXC06140).
- Dihydrofolate <=> Tetrahydrofolate. Tetrahydrofolate + NAD+ <=> Dihydrofolate + NADH + H+ (R00936, EC 1.5.1.3). Catalysed by dihydrofolate reductase: dyr (SPNOXC13800).
- Dihydrofolate <=> Tetrahydrofolate. Tetrahydrofolate + NADP+ <=> Dihydrofolate + NADPH + H+ (R00939, EC 1.5.1.3). Catalysed by dihydrofolate reductase: dyr.
- 5,10-Methylenetetrahydrofolate => 5-Methyltetrahydrofolate. 5-Methyltetrahydrofolate + NAD+ <=> 5,10-Methylenetetrahydrofolate + NADH + H+ (R07168, EC 1.5.1.54). Catalysed by methylenetetrahydrofolate reductase (NADH): metF (SPNOXC05380).
- Folinic acid => 5,10-Methenyltetrahydrofolate. ATP + Folinic acid + H+ <=> ADP + Orthophosphate + 5,10-Methenyltetrahydrofolate (R02301, EC 6.3.3.2). Catalysed by 5-formyltetrahydrofolate cyclo-ligase: SPNOXC18470.
- 5,10-Methenyltetrahydrofolate => Tetrahydrofolate. 5'-Phosphoribosylglycinamide + 5,10-Methenyltetrahydrofolate + H2O <=> 5'-Phosphoribosyl-N-formylglycinamide + Tetrahydrofolate (R04326, EC 2.1.2.2). Catalysed by phosphoribosylglycinamide formyltransferase 1: purN (SPNOXC00880).
- 10-Formyltetrahydrofolate => Tetrahydrofolate. L-Methionyl-tRNA + 10-Formyltetrahydrofolate <=> Tetrahydrofolate + N-Formylmethionyl-tRNA (R03940, EC 2.1.2.9). Catalysed by methionyl-tRNA formyltransferase: fmt (SPNOXC15270).
- 10-Formyltetrahydrofolate <=> Tetrahydrofolate. 10-Formyltetrahydrofolate + 5'-Phosphoribosylglycinamide <=> Tetrahydrofolate + 5'-Phosphoribosyl-N-formylglycinamide (R04325, EC 2.1.2.2). Catalysed by phosphoribosylglycinamide formyltransferase 1: purN.
- 10-Formyltetrahydrofolate <=> Tetrahydrofolate. 10-Formyltetrahydrofolate + 1-(5'-Phosphoribosyl)-5-amino-4-imidazolecarboxamide <=> Tetrahydrofolate + 1-(5'-Phosphoribosyl)-5-formamido-4-imidazolecarboxamide (R04560, EC 2.1.2.3). Catalysed by phosphoribosylaminoimidazolecarboxamide formyltransferase / IMP cyclohydrolase: purH (SPNOXC00900).
- Folate => Tetrahydrofolate. Tetrahydrofolate + 2 NAD+ <=> Folate + 2 NADH + 2 H+ (R00937, EC 1.5.1.3). Catalysed by dihydrofolate reductase: dyr.
- Folate => Tetrahydrofolate. Tetrahydrofolate + 2 NADP+ <=> Folate + 2 NADPH + 2 H+ (R00940, EC 1.5.1.3). Catalysed by dihydrofolate reductase: dyr.
- Folate <=> Dihydrofolate. Dihydrofolate + NAD+ <=> Folate + NADH + H+ (R02235, EC 1.5.1.3). Catalysed by dihydrofolate reductase: dyr.
- Folate <=> Dihydrofolate. Dihydrofolate + NADP+ <=> Folate + NADPH + H+ (R02236, EC 1.5.1.3). Catalysed by dihydrofolate reductase: dyr.

Modules complete in this genome:
- C1-unit interconversion, prokaryotes (M00140)
